CoA synthesis in Pseudomonas aeruginosa NCGM2 S1
Subsystem of AGORA2 Pseudomonas aeruginosa NCGM2 S1, a genome-scale metabolic model of Pseudomonas aeruginosa NCGM2 S1, version 2.01. It holds 12 reactions and 12 genes.
Reactions are grouped by the subsystem they have in other AGORA2 strains.

reaction | equation | compartment | EC | gene rule | PMID
MOHMT: 3-methyl-2-oxobutanoate hydroxymethyltransferase | 3-methyl-2-oxobutanoate + Water + 5,10-Methylenetetrahydrofolate -> 2-Dehydropantoate + 5,6,7,8-Tetrahydrofolate | cytoplasm | 2.1.2.11 | 1089456.3.2467.peg or 1089456.3.805.peg | -
DPR: 2-dehydropantoate 2-reductase | 2-Dehydropantoate + proton + Nicotinamide adenine dinucleotide phosphate - reduced -> Nicotinamide adenine dinucleotide phosphate + (R)-Pantoate | cytoplasm | 1.1.1.169 | 1089456.3.1196.peg or 1089456.3.2630.peg | -
PANTS: pantothenate synthase | beta-alanine + ATP + (R)-Pantoate -> AMP + proton + (R)-Pantothenate + Diphosphate | cytoplasm | 6.3.2.1 | 1089456.3.804.peg | -
PNTK: Pantothenate Kinase | ATP + (R)-Pantothenate -> D-4-Phosphopantothenate + ADP + proton | cytoplasm | 2.7.1.33 | 1089456.3.5504_9.peg | -
PPNCL3: Phosphopantothenate-Cysteine Ligase | D-4-Phosphopantothenate + ATP + L-cysteine -> N-((R)-4-Phosphopantothenoyl)-L-cysteine + AMP + proton + Diphosphate | cytoplasm | 6.3.2.-, 6.3.2.5 | 1089456.5.peg.6068 | -
PPCDC: Phosphopantothenoylcysteine Decarboxylase | N-((R)-4-Phosphopantothenoyl)-L-cysteine + proton -> Carbon dioxide + Pantetheine 4-phosphate | cytoplasm | 4.1.1.36 | 1089456.3.6060.peg | -
PTPAT: Phosphopantetheine Adenylyltransferase (Ec 2.7.7.3) | ATP + proton + Pantetheine 4-phosphate -> Dephospho-CoA + Diphosphate | cytoplasm | - | 1089456.3.5811_15.peg | -
DPCOAK: Dephospho Coenzyme A Kinase | ATP + Dephospho-CoA -> ADP + Coenzyme A + proton | cytoplasm | 2.7.1.24 | 1089456.3.1059_12.peg | -
r0578: ATP:Pantothenate 4-Phosphotransferase | ATP + pantetheine <-> ADP + proton + Pantetheine 4-phosphate | cytoplasm | 2.7.1.33 | 1089456.3.5504_9.peg | -
r0671: (R)-4-Phosphopantothenate:L-Cysteine Ligase Ec:6.3.2.5 | D-4-Phosphopantothenate + CTP + L-cysteine -> N-((R)-4-Phosphopantothenoyl)-L-cysteine + CMP + proton + Diphosphate | cytoplasm | 6.3.2.5 | 1089456.3.6060.peg | -
ACPS1: acyl-carrier protein synthase | apoprotein + Coenzyme A -> acyl carrier protein + proton + adenosine 3,5-bismonophosphate(4-) | cytoplasm | 2.7.8.7 | 1089456.5.peg.2020 | -
ACPpds: [acyl-carrier-protein] phosphodiesterase | acyl carrier protein + Water -> apoprotein + proton + Pantetheine 4-phosphate | cytoplasm | 3.1.4.14 | 1089456.5.peg.1244 | -